One subsystem of 105841.48 (emmamglass/ProbioticsAndWomensHealth), a genome-scale metabolic model of Anaerostipes caccae: 7 reactions and 12 genes.
The model file names no subsystems; reactions are grouped by the subsystem or pathway that their identifiers have in BiGG, VMH, KEGG or MetaCyc, so a group may be only a fragment of its pathway.
Gene identifiers with a prefix, such as gms:SOIL9_79060, appear to be sequence matches in KEGG and can belong to other species.

reaction | equation | compartment | EC | gene rule | PMID
Nitrile aminohydrolase | Cyanobenzene + 2 H2O <=> Benzoate + NH3 | cytosol | 3.5.5.1 | gms:SOIL9_79060 | -
vanillin:NAD oxidoreductase | Vanillin + H2O + NAD <=> Vanillate + NADH + 2 H+ | cytosol | 1.2.1.67 | phr:C6569_00880 or pstg:E8M01_18255 | -
Acylamide aminohydrolase | Benzamide + H2O => NH3 + Benzoate | cytosol | 3.5.1.4 | lagg:B0E33_10030 or vei:Veis_0353 | -
3-hydroxy-5-oxohexanoyl-CoA:acetate CoA-transferase | 3-Hydroxy-5-oxohexanoate + Acetyl-CoA <=> 3-Hydroxy-5-oxohexanoyl-CoA + Acetate | cytosol | 2.8.3.-, 2.8.3.8 | acac:EYQ97_14135 or acac:EYQ97_09765 or acac:EYQ97_14140 | -
4-Hydroxybenzoate Carboxy-Lyase (Phenol-Forming) | 4-Hydroxybenzoate + H+ => Phenol + CO2 | cytosol | 4.1.1.61 | lacy:A4V08_07365 | -
Benzoyl phosphate phosphohydrolase | Benzoyl phosphate + H2O => Phosphate + H+ + Benzoate | cytosol | 3.6.1.7 | acac:EYQ97_06295 | -
4-Nitrophenylphosphatase | 4-Nitrophenyl phosphate + H2O <=> PNP + Phosphate | cytosol | 3.1.3.1, 3.1.3.2, 3.1.3.41 | acac:EYQ97_05280 or arf:AR1Y2_3524 | -

Subsystem: Aminobenzoate degradation